Exchange and demand reactions in an organism or community that the file does not name
Subsystem of bin27.mdl (vicru93/Community-scale-metabolic-modelling-in-AD), a genome-scale metabolic model of an organism or community that the file does not name. It holds 70 reactions.

Boundary reactions, extracellular space, both ways: NH3; Hg2+; L-Leucine; Acetaldehyde; Acetate; (R)-1,2-Propanediol; Sulfite; Folate; Fe-enterochlin; GMP; Enterobactin; H+; L-Valine; Thyminose; BET; Molybdate; CoA; H2S; NO; Succinate; Fumarate; Pb; fe3; Mn2+; D-Ribose; O2; Mg; NADP; K+; L-Glutamine; chromate; Na+; Thiamin; L-methionine R-oxide; D-Alanine; L-Methionine S-oxide; Glycine; Cd2+; Ethanol; Nitrous oxide; BIOT; H2O; Cu2+; L-Proline; Fe2+; Tetrathionate; AMP; L-Serine; D-Lactate; Pyruvate; Zn2+; CO2; L-Methionine; Formate; D-Methionine; H2; Ca2+; Phosphate; D-Serine; L-Arabinose; Co2+; Aminoethanol; H2S2O3; Cl-; L-Isoleucine; L-Tryptophan; Isocitrate; n-Butanol; Riboflavin.

Boundary reactions, cytosol, leaves the system: Biomass.